# Amino sugar and nucleotide sugar metabolism - Clavibacter michiganensis subsp. insidiosus
KEGG pathway cmh00520
Organism: Clavibacter michiganensis subsp. insidiosus (Prokaryotes > Bacteria > Actinomycetota > Clavibacter)
Genes are placed on KEGG's reference pathway by orthology. The organism may not use every step.
Class: Metabolism > Glycan biosynthesis and metabolism

## UDP-MurNAc biosynthesis, Fru-6P => UDP-MurNAc (module M00995, complete in this genome)
1. D-Fructose 6-phosphate => D-Glucosamine 6-phosphate. L-Glutamine + D-Fructose 6-phosphate <=> L-Glutamate + D-Glucosamine 6-phosphate (R00768, EC 2.6.1.16). Catalysed by glutamine---fructose-6-phosphate transaminase (isomerizing): VO01_13250.
2. D-Glucosamine 6-phosphate <=> alpha-D-Glucosamine 1-phosphate. alpha-D-Glucosamine 1-phosphate <=> D-Glucosamine 6-phosphate (R02060, EC 5.4.2.10). Catalysed by phosphoglucosamine mutase: VO01_13265.
3. alpha-D-Glucosamine 1-phosphate => N-Acetyl-alpha-D-glucosamine 1-phosphate. Acetyl-CoA + alpha-D-Glucosamine 1-phosphate <=> CoA + N-Acetyl-alpha-D-glucosamine 1-phosphate (R05332, EC 2.3.1.157). Catalysed by bifunctional UDP-N-acetylglucosamine pyrophosphorylase / glucosamine-1-phosphate N-acetyltransferase: glmU (VO01_10590).
4. N-Acetyl-alpha-D-glucosamine 1-phosphate => UDP-N-acetyl-alpha-D-glucosamine. UTP + N-Acetyl-alpha-D-glucosamine 1-phosphate <=> Diphosphate + UDP-N-acetyl-alpha-D-glucosamine (R00416, EC 2.7.7.23). Catalysed by bifunctional UDP-N-acetylglucosamine pyrophosphorylase / glucosamine-1-phosphate N-acetyltransferase: glmU.
5. UDP-N-acetyl-alpha-D-glucosamine => UDP-N-acetyl-3-(1-carboxyvinyl)-D-glucosamine. Phosphoenolpyruvate + UDP-N-acetyl-alpha-D-glucosamine <=> UDP-N-acetyl-3-(1-carboxyvinyl)-D-glucosamine + Orthophosphate (R00660, EC 2.5.1.7). Catalysed by UDP-N-acetylglucosamine 1-carboxyvinyltransferase: VO01_05670.
6. UDP-N-acetyl-3-(1-carboxyvinyl)-D-glucosamine => UDP-N-acetylmuramate. UDP-N-acetylmuramate + NAD+ <=> UDP-N-acetyl-3-(1-carboxyvinyl)-D-glucosamine + NADH + H+ (R03191, EC 1.3.1.98). Catalysed by UDP-N-acetylmuramate dehydrogenase: VO01_14355. Alternatively: UDP-N-acetylmuramate + NADP+ <=> UDP-N-acetyl-3-(1-carboxyvinyl)-D-glucosamine + NADPH + H+ (R03192, EC 1.3.1.98). Catalysed by UDP-N-acetylmuramate dehydrogenase: VO01_14355.

## UDP-Glc biosynthesis, Glc => UDP-Glc (module M00549, complete in this genome)
1. alpha-D-Glucose => alpha-D-Glucose 6-phosphate. ATP + alpha-D-Glucose <=> ADP + alpha-D-Glucose 6-phosphate (R01786, EC 2.7.1.2). Catalysed by glucokinase: VO01_09940; glucokinase: VO01_08660. Alternatively: Polyphosphate + alpha-D-Glucose <=> Polyphosphate + alpha-D-Glucose 6-phosphate (R02189, EC 2.7.1.63). Catalysed by polyphosphate glucokinase: VO01_07300, VO01_15220.
2. alpha-D-Glucose 6-phosphate <=> D-Glucose 1-phosphate. D-Glucose 1-phosphate <=> alpha-D-Glucose 6-phosphate (R00959, EC 5.4.2.2). Catalysed by phosphoglucomutase: VO01_02335.
3. D-Glucose 1-phosphate <=> UDP-glucose. UTP + D-Glucose 1-phosphate <=> Diphosphate + UDP-glucose (R00289, EC 2.7.7.9). Catalysed by UTP--glucose-1-phosphate uridylyltransferase: VO01_11390.

## GDP-Man biosynthesis, Fru-6P => GDP-Man (module M01000, complete in this genome)
1. D-Fructose 6-phosphate <=> D-Mannose 6-phosphate. D-Mannose 6-phosphate <=> D-Fructose 6-phosphate (R00772, EC 5.3.1.8). Catalysed by mannose-6-phosphate isomerase: VO01_04000.
2. D-Mannose 6-phosphate <=> D-Mannose 1-phosphate (R01818, EC 5.4.2.8). Catalysed by phosphomannomutase: VO01_03795, manB (VO01_04035).
3. D-Mannose 1-phosphate <=> GDP-mannose. GTP + D-Mannose 1-phosphate <=> Diphosphate + GDP-mannose (R00885, EC 2.7.7.13). Catalysed by mannose-1-phosphate guanylyltransferase: VO01_03725.

## UDP-Gal biosynthesis, Gal => UDP-Gal (module M00554, complete in this genome)
1. alpha-D-Galactose => alpha-D-Galactose 1-phosphate. ATP + alpha-D-Galactose <=> ADP + alpha-D-Galactose 1-phosphate (R01092, EC 2.7.1.6). Catalysed by galactokinase: VO01_12935.
2. alpha-D-Galactose 1-phosphate <=> UDP-alpha-D-galactose. UDP-glucose + alpha-D-Galactose 1-phosphate <=> D-Glucose 1-phosphate + UDP-alpha-D-galactose (R00955, EC 2.7.7.12). Catalysed by UDPglucose--hexose-1-phosphate uridylyltransferase: VO01_12930.

## UDP-Galf biosynthesis, UDP-Glc => UDP-Galf (module M01004, complete in this genome)
1. UDP-glucose <=> UDP-alpha-D-galactose (R00291, EC 5.1.3.2). Catalysed by UDP-glucose 4-epimerase: VO01_03935, VO01_04005, VO01_05285.
2. UDP-alpha-D-galactose <=> UDP-alpha-D-galactofuranose (R00505, EC 5.4.99.9). Catalysed by UDP-galactopyranose mutase: VO01_03965.

## Further reactions
UDP-glucose => UDP-glucuronate. UDP-glucose + H2O + 2 NAD+ <=> UDP-glucuronate + 2 NADH + 2 H+ (R00286, EC 1.1.1.22). Catalysed by UDPglucose 6-dehydrogenase: VO01_06250.
D-Glucosamine 6-phosphate => D-Fructose 6-phosphate. D-Glucosamine 6-phosphate + H2O <=> D-Fructose 6-phosphate + Ammonia (R00765, EC 3.5.99.6). Catalysed by glucosamine-6-phosphate deaminase: VO01_01630.
alpha-D-Glucose 6-phosphate <=> beta-D-Fructose 6-phosphate (R02740, EC 5.3.1.9). Catalysed by glucose-6-phosphate isomerase: VO01_07915.
alpha-D-Glucose 6-phosphate <=> D-Fructose 6-phosphate (R13199, EC 5.3.1.9). Catalysed by glucose-6-phosphate isomerase: VO01_07915.
D-Glucose 1-phosphate <=> ADP-glucose. ATP + D-Glucose 1-phosphate <=> Diphosphate + ADP-glucose (R00948, EC 2.7.7.27). Catalysed by glucose-1-phosphate adenylyltransferase: VO01_07830.
D-Glucose 1-phosphate => dTDP-glucose. dTTP + D-Glucose 1-phosphate <=> Diphosphate + dTDP-glucose (R02328, EC 2.7.7.24). Catalysed by glucose-1-phosphate thymidylyltransferase: VO01_03930.
UDP-L-arabinose <=> UDP-L-arabinofuranose (R09009, EC 5.4.99.9). Catalysed by UDP-galactopyranose mutase: VO01_03965.
Arabinan => L-Arabinose. Arabinan + H2O <=> Arabinan + L-Arabinose (R01762, EC 3.2.1.55). Catalysed by alpha-L-arabinofuranosidase: VO01_01405, VO01_11330.
D-Fructose => D-Fructose 6-phosphate. ATP + D-Fructose <=> ADP + D-Fructose 6-phosphate (R00760, EC 2.7.1.4). Catalysed by fructokinase: VO01_14625.

## Modules complete in this genome
UDP-Glc biosynthesis, Glc => UDP-Glc (M00549)
UDP-Gal biosynthesis, Gal => UDP-Gal (M00554)
UDP-GlcNAc biosynthesis, prokaryotes, Fru-6P => UDP-GlcNAc (M00909)
UDP-MurNAc biosynthesis, Fru-6P => UDP-MurNAc (M00995)
UDP-Galf biosynthesis, UDP-Glc => UDP-Galf (M01004)
GDP-Man biosynthesis, Fru-6P => GDP-Man (M01000)
